One subsystem of Path2Models BMID000000140311, a genome-scale metabolic model of Methanothermus fervidus (strain ATCC 43054 / DSM 2088 / JCM 10308 / V24 S): 2 reactions and 3 genes.
The model assigns no subsystems; reactions are grouped by the KEGG pathway of their KEGG reaction, so a group may be only a fragment of its pathway. Arrows are two-way because the pipeline did not curate directions.

- H(+) + pyridoxal 5'-phosphate + 3 H2O + L-glutamate + phosphate <=> D-ribulose 5-phosphate(2-) + L-glutamine zwitterion + D-glyceraldehyde 3-phosphate in the intracellular. Pyridoxal 5-phosphate synthase (EC 4.3.3.6), encoded by pdxT or pdxS.
- H2O + 4-(phosphonooxy)-L-threonine <=> 4-hydroxy-L-threonine + phosphate in the intracellular. O-Phospho-4-hydroxy-L-threonine phospho-lyase (adding water) (EC 4.2.3.1), encoded by thrC.

Genes: pdxT, pdxS, thrC

Subsystem: Vitamin B6 metabolism